Fatty acid oxidation in Streptococcus agalactiae BSU92
Subsystem of AGORA2 Streptococcus agalactiae BSU92, a genome-scale metabolic model of Streptococcus agalactiae BSU92, version 2.01. It holds 11 reactions and 11 genes.

1. acetyl-CoA C-acyltransferase (butanoyl-CoA) (r) (ACACT2r), EC 2.3.1.16
   Acetyl-CoA + Butanoyl-CoA <=> 3-Oxohexanoyl-CoA + Coenzyme A  (cytosol)
   Genes: SAG0108_RS120860 or (WP_000796107.1 or SAG0108_RS120860)
   MetaNetX MNXR343

2. acetyl-CoA C-acyltransferase (hexanoyl-CoA) (r) (ACACT3r), EC 2.3.1.16
   Acetyl-CoA + Hexanoyl-CoA (n-C6:0CoA) <=> 3-Oxooctanoyl-CoA + Coenzyme A  (cytosol)
   Genes: SAG0108_RS120860
   MetaNetX MNXR344

3. acetyl-CoA C-acyltransferase (octanoyl-CoA) (r) (ACACT4r), EC 2.3.1.16
   Acetyl-CoA + Octanoyl-CoA (n-C8:0CoA) <=> 3-Oxodecanoyl-CoA + Coenzyme A  (cytosol)
   Genes: SAG0108_RS120860
   MetaNetX MNXR345

4. acetyl-CoA C-acyltransferase (decanoyl-CoA) (r) (ACACT5r), EC 2.3.1.16
   Acetyl-CoA + Decanoyl-CoA (n-C10:0CoA) <=> 3-Oxododecanoyl-CoA + Coenzyme A  (cytosol)
   Genes: SAG0108_RS120860
   MetaNetX MNXR346

5. acetyl-CoA C-acyltransferase (dodecanoyl-CoA) (r) (ACACT6r), EC 2.3.1.16
   Acetyl-CoA + Dodecanoyl-CoA (n-C12:0CoA) <=> 3-Oxotetradecanoyl-CoA + Coenzyme A  (cytosol)
   Genes: SAG0108_RS120860
   MetaNetX MNXR347

6. acetyl-CoA C-acyltransferase (tetradecanoyl-CoA) (r) (ACACT7r), EC 2.3.1.16
   Acetyl-CoA + Tetradecanoyl-CoA (n-C14:0CoA) <=> 3-oxopalmitoyl-CoA(4-) + Coenzyme A  (cytosol)
   Genes: SAG0108_RS120860
   MetaNetX MNXR348

7. Acetyl Coenzyme A Acp Transacylase (ACOATA), EC 2.3.1.38
   acyl carrier protein + Acetyl-CoA <=> Acetyl-ACP + Coenzyme A  (cytosol)
   Genes: (SAG0108_RS116495 or SAG0108_RS116680) and SAG0108_RS116655
   MetaNetX MNXR35617

8. (3S)-3-Hydroxyacyl-CoA:NAD+ oxidoreductase (HACLCOAOR)
   (S)-3-Hydroxyacyl-CoA + Nicotinamide adenine dinucleotide <=> 3-Oxoacyl-CoA + proton + Nicotinamide adenine dinucleotide - reduced  (cytosol)
   Genes: SAG0108_RS113390

9. (S)-3-Hydroxybutanoyl-CoA:NADP+ oxidoreductase (HBCOAOR)
   3-Hydroxybutanoyl-CoA + Nicotinamide adenine dinucleotide phosphate <=> Acetoacetyl-CoA + 2 proton + Nicotinamide adenine dinucleotide phosphate - reduced  (cytosol)
   Genes: WP_000153115.1 or SAG0108_RS113390

10. Malonyl Coenzyme A-Acp Transacylase (MCOATA), EC 2.3.1.85
   acyl carrier protein + Malonyl-CoA <=> Coenzyme A + Malonyl-[acyl-carrier protein]  (cytosol)
   Genes: SAG0108_RS116670 or fabD
   MetaNetX MNXR35619

11. Palmitoyl-CoA:retinol O-acyltransferase (PCOAAT)
   O2 + Palmitoyl-CoA (n-C16:0CoA) + All-trans-Retinol => Retinyl Palmitate + Coenzyme A + Water  (cytosol)
   Genes: SAG0108_RS111875 or WP_032455382.1